Nucleotide metabolism - Plantibacter flavus
KEGG pathway pflu01232
Organism: Plantibacter flavus (Prokaryotes > Bacteria > Actinomycetota > Plantibacter)
Projected from a reference pathway through KEGG orthologs, so not all of it need apply to this organism.
Only part of this genome's gene assignments is listed here.
Class: Pathway map

Deoxyribonucleotide biosynthesis, ADP/GDP/CDP/UDP => dATP/dGTP/dCTP/dUTP (module M00053, partly present):
(1) ADP => dADP. Reaction R02017.
(2) dADP <=> dATP. ATP + dADP <=> ADP + dATP (R01137, EC 2.7.4.6). Catalysed by nucleoside-diphosphate kinase: BWO91_08710.
(3) New starting compound: GDP => dGDP. Reaction R02019.
(4) dGDP <=> dGTP. ATP + dGDP <=> ADP + dGTP (R01857, EC 2.7.4.6). Catalysed by nucleoside-diphosphate kinase: BWO91_08710.
(5) New starting compound: CDP => dCDP. Reaction R02024.
(6) dCDP <=> dCTP. ATP + dCDP <=> ADP + dCTP (R02326, EC 2.7.4.6). Catalysed by nucleoside-diphosphate kinase: BWO91_08710.
(7) New starting compound: UDP <=> dUDP. Reaction R02018.
(8) dUDP <=> dUTP. ATP + dUDP <=> ADP + dUTP (R02331, EC 2.7.4.6). Catalysed by nucleoside-diphosphate kinase: BWO91_08710.

Guanine ribonucleotide biosynthesis, IMP => GDP,GTP (module M00050, partly present):
(1) IMP => Xanthosine 5'-phosphate. Reaction R01130.
(2) Xanthosine 5'-phosphate => GMP. Reaction R01230 or R01231.
(3) GMP <=> GDP. ATP + GMP <=> ADP + GDP (R00332, EC 2.7.4.8). Catalysed by guanylate kinase: BWO91_10285.
(4) GDP <=> GTP. ATP + GDP <=> ADP + GTP (R00330, EC 2.7.4.6). Catalysed by nucleoside-diphosphate kinase: BWO91_08710.

Further reactions:
* dTMP => dTDP. ATP + dTMP <=> ADP + dTDP (R02094, EC 2.7.4.9). Catalysed by dTMP kinase: BWO91_14910.
* dTDP <=> dTTP. ATP + dTDP <=> ADP + dTTP (R02093, EC 2.7.4.6). Catalysed by nucleoside-diphosphate kinase: BWO91_08710.
* ADP <=> ATP. ATP + NDP <=> ADP + Nucleoside triphosphate (R00331, EC 2.7.4.6). Catalysed by nucleoside-diphosphate kinase: BWO91_08710.
* UDP <=> UTP. ATP + UDP <=> ADP + UTP (R00156, EC 2.7.4.6). Catalysed by nucleoside-diphosphate kinase: BWO91_08710.
* CTP <=> CDP. ATP + CDP <=> ADP + CTP (R00570, EC 2.7.4.6). Catalysed by nucleoside-diphosphate kinase: BWO91_08710.
* GMP => IMP. IMP + Ammonia + NADP+ <=> GMP + NADPH + H+ (R01134, EC 1.7.1.7). Catalysed by GMP reductase: BWO91_12825.
* dGMP <=> dGDP. ATP + dGMP <=> ADP + dGDP (R02090, EC 2.7.4.8). Catalysed by guanylate kinase: BWO91_10285.
* Uridine => Uracil. Uridine + H2O <=> Uracil + D-Ribose (R01080, EC 3.2.2.3). Catalysed by inosine/uridine nucleosidase: rihB (BWO91_14965).
* dUMP => dUDP. ATP + dUMP <=> ADP + dUDP (R02098, EC 2.7.4.9). Catalysed by dTMP kinase: BWO91_14910.
* Deoxyuridine => dUMP. ATP + Deoxyuridine <=> ADP + dUMP (R02099, EC 2.7.1.21). Catalysed by thymidine kinase: BWO91_15050.
* Thymidine => dTMP. ATP + Thymidine <=> ADP + dTMP (R01567, EC 2.7.1.21). Catalysed by thymidine kinase: BWO91_15050.
* Inosine => Hypoxanthine. Inosine + H2O <=> Hypoxanthine + D-Ribose (R01770, EC 3.2.2.2). Catalysed by inosine/uridine nucleosidase: rihB.
* dIDP <=> dITP. ATP + dIDP <=> ADP + dITP (R03530, EC 2.7.4.6). Catalysed by nucleoside-diphosphate kinase: BWO91_08710.
* IDP <=> ITP. ATP + IDP <=> ADP + ITP (R00722, EC 2.7.4.6). Catalysed by nucleoside-diphosphate kinase: BWO91_08710.

Modules complete in this genome:
* Adenine ribonucleotide biosynthesis, IMP => ADP,ATP (M00049)
